RNA polymerase - Brachyspira pilosicoli B2904
KEGG pathway bpj03020
Organism: Brachyspira pilosicoli B2904 (Prokaryotes > Bacteria > Spirochaetota > Brachyspira)
The steps and any description are KEGG's general ones. This genome's genes are matched to them by orthology.
Class: Genetic Information Processing > Transcription

[Genes]
- B2904_orf2412: DNA directed RNA polymerase subunit beta [K03043; EC 2.7.7.6]
- rpoC (B2904_orf2411): DNA directed RNA polymerase subunit beta [K03046; EC 2.7.7.6]
- rpoA (B2904_orf358): DNA directed RNA polymerase subunit alpha [K03040; EC 2.7.7.6]
- B2904_orf260: hypothetical protein [K03048]
